CS_bin_20_pep (JianfengLiu1/Biohydrogen_GEMs_iMeta): Histidine metabolism
Organism: an organism or community that the file does not name
10 reactions and 10 genes.
The model file names no subsystems; reactions are grouped by the subsystem or pathway that their identifiers have in BiGG, VMH, KEGG or MetaCyc, so a group may be only a fragment of its pathway.

- ATP + Alpha-D-Ribose 5-phosphate <-> AMP + H+ + 5-Phospho-alpha-D-ribose 1-diphosphate in the cytosol. Phosphoribosylpyrophosphate synthetase (EC 2.7.6.1), encoded by CS_bin_20_GM001484.
- ATP + 5-Phospho-alpha-D-ribose 1-diphosphate -> Diphosphate + 1-(5-Phosphoribosyl)-ATP in the cytosol. ATP phosphoribosyltransferase (EC 2.4.2.17), encoded by CS_bin_20_GM000015 or CS_bin_20_GM000376.
- H2O + 1-(5-Phosphoribosyl)-ATP -> H+ + Diphosphate + 1-(5-Phosphoribosyl)-AMP in the cytosol. Phosphoribosyl-ATP pyrophosphatase (EC 3.6.1.31), no gene assigned.
- H2O + 1-(5-Phosphoribosyl)-AMP -> 1-(5-Phosphoribosyl)-5-[(5-phosphoribosylamino)methylideneamino]imidazole-4-carboxamide in the cytosol. Phosphoribosyl-AMP cyclohydrolase (EC 3.5.4.19), encoded by CS_bin_20_GM001450.
- 1-(5-Phosphoribosyl)-5-[(5-phosphoribosylamino)methylideneamino]imidazole-4-carboxamide <-> 5-[(5-phospho-1-deoxyribulos-1-ylamino)methylideneamino]-1-(5-phosphoribosyl)imidazole-4-carboxamide in the cytosol. 1-(5-phosphoribosyl)-5-[(5-phosphoribosylamino)methylideneamino)imidazole-4-carboxamide isomerase (EC 5.3.1.16), encoded by CS_bin_20_GM000014.
- L-Glutamine + 5-[(5-phospho-1-deoxyribulos-1-ylamino)methylideneamino]-1-(5-phosphoribosyl)imidazole-4-carboxamide -> 5-Amino-1-(5-Phospho-D-ribosyl)imidazole-4-carboxamide + D-erythro-1-(Imidazol-4-yl)glycerol 3-phosphate + L-Glutamate + H+ in the cytosol. Imidazole-glycerol-3-phosphate synthase (EC 2.4.2.-, 4.1.3.-), encoded by CS_bin_20_GM001147 or (CS_bin_20_GM000098 and CS_bin_20_GM001147).
- D-erythro-1-(Imidazol-4-yl)glycerol 3-phosphate -> H2O + 3-(Imidazol-4-yl)-2-oxopropyl phosphate in the cytosol. Imidazoleglycerol-phosphate dehydratase (EC 4.2.1.19), encoded by CS_bin_20_GM000013.
- L-Glutamate + 3-(Imidazol-4-yl)-2-oxopropyl phosphate -> 2-Oxoglutarate + L-Histidinol phosphate in the cytosol. Histidinol-phosphate transaminase (EC 2.6.1.9), encoded by CS_bin_20_GM001433.
- H2O + L-Histidinol phosphate -> L-Histidinol + Phosphate in the cytosol. Histidinol-phosphatase (EC 3.1.3.15), encoded by CS_bin_20_GM000013.
- H2O + L-Histidinol + 2 NAD+ -> 3 H+ + L-Histidine + 2 NADH in the cytosol. Histidinol dehydrogenase (EC 1.1.1.23), encoded by CS_bin_20_GM000882.